BiGGr 562_30350: Transport, Inner Membrane (part 2 of 3)
Organism: Escherichia coli (genome 562.30350)
365 reactions and 268 genes.
The model file names no subsystems; reactions are grouped by the subsystem or pathway that their identifiers have in BiGG, VMH, KEGG or MetaCyc, so a group may be only a fragment of its pathway.

142. thiamine transport via ABC system (periplasm) (THMabcpp)
   ATP(4-) [cytosol] + H2O [cytosol] + thiamine(1+) [periplasm] → ADP(3-) [cytosol] + hydron [cytosol] + phosphate [cytosol] + thiamine(1+) [cytosol]
   Genes: FIEJCOKB_03920 and FIEJCOKB_03918 and FIEJCOKB_03919

143. trehalose transport via PEP:Pyr PTS (periplasm) (TREptspp), EC 2.7.1.69
   phosphonatoenolpyruvate [cytosol] + alpha,alpha-trehalose [periplasm] → pyruvate [cytosol] + alpha,alpha-trehalose 6-phosphate(2-) [cytosol]
   Genes: FIEJCOKB_01386 and FIEJCOKB_04206 and FIEJCOKB_01387 and FIEJCOKB_01388

144. D-xylose transport via ABC system (periplasm) (XYLabcpp)
   ATP(4-) [cytosol] + H2O [cytosol] + D-xylopyranose [periplasm] → ADP(3-) [cytosol] + hydron [cytosol] + phosphate [cytosol] + D-xylopyranose [cytosol]
   Genes: FIEJCOKB_00141 and FIEJCOKB_00143 and FIEJCOKB_00142

145. Cob(1)alamin transport via ABC system (periplasm) (CBL1abcpp), EC 3.6.3.33
   ATP(4-) [cytosol] + cob(I)alamin(1-) [periplasm] + H2O [cytosol] → ADP(3-) [cytosol] + cob(I)alamin(1-) [cytosol] + hydron [cytosol] + phosphate [cytosol]
   Genes: FIEJCOKB_02178 and FIEJCOKB_03818 and FIEJCOKB_02176

146. N-Acetyl-D-glucosamine transport via PEP:Pyr PTS  (periplasm) (ACGAptspp)
   N-acetyl-D-glucosamine [periplasm] + phosphonatoenolpyruvate [cytosol] → N-acetyl-D-glucosamine 6-phosphate(2-) [cytosol] + pyruvate [cytosol]
   Genes: (FIEJCOKB_01387 and FIEJCOKB_01386 and FIEJCOKB_01388 and FIEJCOKB_02817) or (FIEJCOKB_01388 and FIEJCOKB_01387 and FIEJCOKB_03327)

147. N-acetyl-D-mannosamine transport via PTS  (periplasm) (ACMANAptspp)
   N-acetyl-D-mannosamine [periplasm] + phosphonatoenolpyruvate [cytosol] → N-acetyl-D-mannopyranosamine 6-phosphate(2-) [cytosol] + pyruvate [cytosol]
   Genes: FIEJCOKB_01388 and FIEJCOKB_02077 and FIEJCOKB_01387 and FIEJCOKB_02078 and FIEJCOKB_02076

148. M-diaminopimelic acid ABC transport (periplasm) (DAPabcpp)
   meso-2,6-diaminopimelic acid dizwitterion [periplasm] + ATP(4-) [cytosol] + H2O [cytosol] → meso-2,6-diaminopimelic acid dizwitterion [cytosol] + ADP(3-) [cytosol] + hydron [cytosol] + phosphate [cytosol]

149. Na+/Acetate symport (periplasm) (ACt4pp)
   acetate [periplasm] + sodium(1+) [periplasm] → acetate [cytosol] + sodium(1+) [cytosol]
   Genes: FIEJCOKB_04401

150. Dihydroxyacetone transport via facilitated diffusion (periplasm) (DHAtpp)
   dihydroxyacetone [periplasm] ⇌ dihydroxyacetone [cytosol]

151. D-allose transport via ABC system (periplasm) (ALLabcpp)
   aldehydo-D-allose [periplasm] + ATP(4-) [cytosol] + H2O [cytosol] → ADP(3-) [cytosol] + aldehydo-D-allose [cytosol] + hydron [cytosol] + phosphate [cytosol]
   Genes: FIEJCOKB_04374 and FIEJCOKB_04373 and FIEJCOKB_04375

152. L-ascorbate transport via PEP:Pyr PTS (periplasm) (__Ecoli_panGEMs__ASCBptspp)
   L-ascorbic acid [periplasm] + phosphonatoenolpyruvate [cytosol] → L-ascorbate-6-phosphate [cytosol] + pyruvate [cytosol]
   Genes: FIEJCOKB_04256 and FIEJCOKB_04258 and FIEJCOKB_01388 and FIEJCOKB_01387 and FIEJCOKB_04257

153. L-aspartate transport via ABC system (periplasm) (ASPabcpp), EC 3.6.3.21
   L-aspartate(1-) [periplasm] + ATP(4-) [cytosol] + H2O [cytosol] → ADP(3-) [cytosol] + L-aspartate(1-) [cytosol] + hydron [cytosol] + phosphate [cytosol]
   Genes: FIEJCOKB_03349 and FIEJCOKB_03351 and FIEJCOKB_03348 and FIEJCOKB_03350

154. Hypoxanthine transport (periplasm) (HYXNtpp)
   hypoxanthine [periplasm] ⇌ hypoxanthine [cytosol]
   Genes: FIEJCOKB_04406 or FIEJCOKB_00945

155. Nicotinic acid uptake (periplasm) (NACtpp)
   nicotinate [periplasm] → nicotinate [cytosol]

156. Carnitine/butyrobetaine antiporter (periplasm) (CRNt7pp)
   (R)-carnitine [periplasm] + 4-(trimethylammonio)butanoate [cytosol] → (R)-carnitine [cytosol] + 4-(trimethylammonio)butanoate [periplasm]
   Genes: FIEJCOKB_03951

157. D-fructose transport via PEP:Pyr PTS (periplasm) (FRUptspp)
   beta-D-fructofuranose [periplasm] + phosphonatoenolpyruvate [cytosol] → beta-D-fructofuranose 1-phosphate(2-) [cytosol] + pyruvate [cytosol]
   Genes: FIEJCOKB_01388 and FIEJCOKB_01627 and FIEJCOKB_01625 and FIEJCOKB_01387

158. D-sorbitol transport via PEP:Pyr PTS (periplasm) (SBTptspp)
   phosphonatoenolpyruvate [cytosol] + D-glucitol [periplasm] → pyruvate [cytosol] + D-glucitol 6-phosphate(2-) [cytosol]
   Genes: FIEJCOKB_01387 and FIEJCOKB_01143 and FIEJCOKB_01144 and FIEJCOKB_01145 and FIEJCOKB_01388

159. butanesulfonate transport via ABC system (periplasm) (BUTSO3abcpp)
   ATP(4-) [cytosol] + butane-1-sulfonate [periplasm] + H2O [cytosol] → ADP(3-) [cytosol] + butane-1-sulfonate [cytosol] + hydron [cytosol] + phosphate [cytosol]
   Genes: (FIEJCOKB_02960 and FIEJCOKB_02961 and FIEJCOKB_02958) or (FIEJCOKB_03612 and FIEJCOKB_03613 and FIEJCOKB_03611)

160. ethanesulfonate transport via ABC system (periplasm) (ETHSO3abcpp)
   ATP(4-) [cytosol] + ethanesulfonate [periplasm] + H2O [cytosol] → ADP(3-) [cytosol] + ethanesulfonate [cytosol] + hydron [cytosol] + phosphate [cytosol]
   Genes: FIEJCOKB_02960 and FIEJCOKB_02961 and FIEJCOKB_02958

161. sulfoacetate transport via ABC system (periplasm) (SULFACabcpp)
   ATP(4-) [cytosol] + H2O [cytosol] + sulfonatoacetate [periplasm] → ADP(3-) [cytosol] + hydron [cytosol] + phosphate [cytosol] + sulfonatoacetate [cytosol]
   Genes: FIEJCOKB_02960 and FIEJCOKB_02961 and FIEJCOKB_02958

162. protoheme transport via ABC system (periplasm) (PHEMEabcpp), EC 3.6.3.41
   ATP(4-) [cytosol] + H2O [cytosol] + ferroheme b(2-) [cytosol] → ADP(3-) [cytosol] + hydron [cytosol] + ferroheme b(2-) [periplasm] + phosphate [cytosol]
   Genes: FIEJCOKB_01595 and FIEJCOKB_01594 and FIEJCOKB_01596 and FIEJCOKB_01593 and FIEJCOKB_01592

163. L-methionine S-oxide transport via ABC system (periplasm) (METSOX1abcpp)
   ATP(4-) [cytosol] + H2O [cytosol] + L-methionine (S)-S-oxide [periplasm] → ADP(3-) [cytosol] + hydron [cytosol] + L-methionine (S)-S-oxide [cytosol] + phosphate [cytosol]

164. isethionate transport via ABC system (periplasm) (ISETACabcpp)
   ATP(4-) [cytosol] + H2O [cytosol] + isethionate [periplasm] → ADP(3-) [cytosol] + hydron [cytosol] + isethionate [cytosol] + phosphate [cytosol]
   Genes: (FIEJCOKB_03613 and FIEJCOKB_03612 and FIEJCOKB_03611) or (FIEJCOKB_02961 and FIEJCOKB_02960 and FIEJCOKB_02958)

165. Na+/myo-inositol symporter (periplasm) (INOSTt4pp)
   myo-inositol [periplasm] + sodium(1+) [periplasm] → myo-inositol [cytosol] + sodium(1+) [cytosol]
   Genes: FIEJCOKB_00020

166. L-methionine R-oxide transport via ABC system (periplasm) (METSOX2abcpp)
   ATP(4-) [cytosol] + H2O [cytosol] + L-methionine (R)-S-oxide [periplasm] → ADP(3-) [cytosol] + hydron [cytosol] + L-methionine (R)-S-oxide [cytosol] + phosphate [cytosol]

167. methanesulfonate transport via ABC system (periplasm) (MSO3abcpp)
   ATP(4-) [cytosol] + H2O [cytosol] + methanesulfonate [periplasm] → ADP(3-) [cytosol] + hydron [cytosol] + methanesulfonate [cytosol] + phosphate [cytosol]
   Genes: FIEJCOKB_02961 and FIEJCOKB_02958 and FIEJCOKB_02960

168. maltose transport via ABC system (periplasm) (MALTabcpp), EC 3.6.3.19
   ATP(4-) [cytosol] + H2O [cytosol] + maltose [periplasm] → ADP(3-) [cytosol] + hydron [cytosol] + maltose [cytosol] + phosphate [cytosol]
   Genes: FIEJCOKB_04450 and FIEJCOKB_04448 and FIEJCOKB_04451 and FIEJCOKB_04449

169. Maltohexaose transport via ABC system (periplasm) (__Ecoli_panGEMs__MALTHXabcpp)
   Maltohexaose [periplasm] + ATP(4-) [cytosol] + H2O [cytosol] → Maltohexaose [cytosol] + ADP(3-) [cytosol] + hydron [cytosol] + phosphate [cytosol]
   Genes: FIEJCOKB_04449 and FIEJCOKB_04451 and FIEJCOKB_04450 and FIEJCOKB_04448

170. Maltopentaose transport via ABC system (periplasm) (__Ecoli_panGEMs__MALTPTabcpp)
   Maltopentaose [periplasm] + ATP(4-) [cytosol] + H2O [cytosol] → Maltopentaose [cytosol] + ADP(3-) [cytosol] + hydron [cytosol] + phosphate [cytosol]
   Genes: FIEJCOKB_04448 and FIEJCOKB_04451 and FIEJCOKB_04450 and FIEJCOKB_04449

171. Maltotriose transport via ABC system (periplasm) (__Ecoli_panGEMs__MALTTRabcpp)
   Maltotriose [periplasm] + ATP(4-) [cytosol] + H2O [cytosol] → Maltotriose [cytosol] + ADP(3-) [cytosol] + hydron [cytosol] + phosphate [cytosol]
   Genes: FIEJCOKB_04449 and FIEJCOKB_04448 and FIEJCOKB_04450 and FIEJCOKB_04451

172. Maltotetraose transport via ABC system (periplasm) (__Ecoli_panGEMs__MALTTTRabcpp)
   Maltotetraose [periplasm] + ATP(4-) [cytosol] + H2O [cytosol] → Maltotetraose [cytosol] + ADP(3-) [cytosol] + hydron [cytosol] + phosphate [cytosol]
   Genes: FIEJCOKB_04450 and FIEJCOKB_04451 and FIEJCOKB_04449 and FIEJCOKB_04448

173. Mannose-6-phosphate transport via phosphate antiport (periplasm) (MAN6Pt6_2pp)
   alpha-D-mannose 6-phosphate(2-) [periplasm] + 2 phosphate [cytosol] → alpha-D-mannose 6-phosphate(2-) [cytosol] + 2 phosphate [periplasm]
   Genes: FIEJCOKB_00033

174. Coprogen transport via ABC system (periplasm) (__Ecoli_panGEMs__CPGNabcpp)
   Coprogen [periplasm] + ATP(4-) [cytosol] + H2O [cytosol] → Coprogen [cytosol] + ADP(3-) [cytosol] + hydron [cytosol] + phosphate [cytosol]
   Genes: FIEJCOKB_03825 and FIEJCOKB_03823 and FIEJCOKB_03824

175. 2-O-alpha-mannosyl-D-glycerate transport via PEP:Pyr PTS (periplasm) (MANGLYCptspp)
   2-(alpha-D-mannosyl)-D-glycerate [periplasm] + phosphonatoenolpyruvate [cytosol] → 2-O-(6-phospho-alpha-D-mannosyl)-D-glycerate [cytosol] + pyruvate [cytosol]
   Genes: FIEJCOKB_01388 and FIEJCOKB_03271 and FIEJCOKB_01387

176. Cobinamide transport via ABC system (uptake, periplasm) (CBIuabcpp), EC 3.6.3.33
   ATP(4-) [cytosol] + cobinamide [periplasm] + H2O [cytosol] → ADP(3-) [cytosol] + cobinamide [cytosol] + hydron [cytosol] + phosphate [cytosol]
   Genes: FIEJCOKB_02176 and FIEJCOKB_03818 and FIEJCOKB_02178

177. mannitol transport via PEP:Pyr PTS (periplasm) (MNLptspp)
   D-mannitol [periplasm] + phosphonatoenolpyruvate [cytosol] → D-mannitol 1-phosphate(2-) [cytosol] + pyruvate [cytosol]
   Genes: (FIEJCOKB_01388 and FIEJCOKB_00113 and FIEJCOKB_01387) or (FIEJCOKB_01388 and FIEJCOKB_00894 and FIEJCOKB_00895 and FIEJCOKB_01387) or (FIEJCOKB_01388 and FIEJCOKB_01143 and FIEJCOKB_01145 and FIEJCOKB_01144 and FIEJCOKB_01387)

178. NMN permease (periplasm) (NMNPtpp)
   NMN(-) [periplasm] → NMN(-) [cytosol]
   Genes: FIEJCOKB_03249

179. Pantothenate sodium symporter (periplasm) (PNTOt4pp)
   sodium(1+) [periplasm] + (R)-pantothenate [periplasm] → sodium(1+) [cytosol] + (R)-pantothenate [cytosol]
   Genes: FIEJCOKB_00459

180. D-methionine transport via ABC system (periplasm) (__Ecoli_panGEMs__METDabcpp)
   D-Methionine [periplasm] + ATP(4-) [cytosol] + H2O [cytosol] → D-Methionine [cytosol] + ADP(3-) [cytosol] + hydron [cytosol] + phosphate [cytosol]
   Genes: FIEJCOKB_03778 and FIEJCOKB_03777 and FIEJCOKB_03779

181. L-proline transport via ABC system (periplasm) (PROabcpp)
   ATP(4-) [cytosol] + H2O [cytosol] + L-proline [periplasm] → ADP(3-) [cytosol] + hydron [cytosol] + phosphate [cytosol] + L-proline [cytosol]
   Genes: FIEJCOKB_01172 and FIEJCOKB_01171 and FIEJCOKB_01170

182. Na+/Proline-L symporter (periplasm) (PROt4pp)
   sodium(1+) [periplasm] + L-proline [periplasm] → sodium(1+) [cytosol] + L-proline [cytosol]
   Genes: FIEJCOKB_02895

183. putrescine transport via ABC system (periplasm) (PTRCabcpp), EC 3.6.3.31
   ATP(4-) [cytosol] + H2O [cytosol] + 1,4-butanediammonium [periplasm] → ADP(3-) [cytosol] + hydron [cytosol] + phosphate [cytosol] + 1,4-butanediammonium [cytosol]
   Genes: (FIEJCOKB_03147 and FIEJCOKB_03146 and FIEJCOKB_03144 and FIEJCOKB_03145) or (FIEJCOKB_02391 and FIEJCOKB_02389 and FIEJCOKB_02390 and FIEJCOKB_02388) or (FIEJCOKB_02793 and FIEJCOKB_02792 and FIEJCOKB_02794 and FIEJCOKB_02795)

184. Adenosylcobalamin transport via ABC system (periplasm) (ADOCBLabcpp)
   cobamamide [periplasm] + ATP(4-) [cytosol] + H2O [cytosol] → cobamamide [cytosol] + ADP(3-) [cytosol] + hydron [cytosol] + phosphate [cytosol]
   Genes: FIEJCOKB_02178 and FIEJCOKB_03818 and FIEJCOKB_02176

185. L-carnitine transport via ABC system (periplasm) (CRNabcpp)
   ATP(4-) [cytosol] + (R)-carnitine [periplasm] + H2O [cytosol] → ADP(3-) [cytosol] + (R)-carnitine [cytosol] + hydron [cytosol] + phosphate [cytosol]
   Genes: FIEJCOKB_01170 and FIEJCOKB_01172 and FIEJCOKB_01171

186. crotonobetaine transport via ABC system (periplasm) (CTBTabcpp)
   ATP(4-) [cytosol] + (E)-4-(trimethylammonio)but-2-enoate [periplasm] + H2O [cytosol] → ADP(3-) [cytosol] + (E)-4-(trimethylammonio)but-2-enoate [cytosol] + hydron [cytosol] + phosphate [cytosol]
   Genes: FIEJCOKB_01171 and FIEJCOKB_01172 and FIEJCOKB_01170

187. D-ribose transport via ABC system (periplasm) (RIBabcpp), EC 3.6.3.17
   ATP(4-) [cytosol] + H2O [cytosol] + D-ribofuranose [periplasm] → ADP(3-) [cytosol] + hydron [cytosol] + phosphate [cytosol] + D-ribofuranose [cytosol]
   Genes: (FIEJCOKB_04216 and FIEJCOKB_04218 and FIEJCOKB_04217 and FIEJCOKB_04215) or (FIEJCOKB_04759 and FIEJCOKB_04758 and FIEJCOKB_04760 and FIEJCOKB_04761) or (FIEJCOKB_04373 and FIEJCOKB_04375 and FIEJCOKB_04374)

188. Glycerol-3-phosphate : phosphate antiporter (periplasm) (GLYC3Pt6pp)
   sn-glycerol 3-phosphate(2-) [periplasm] + phosphate [cytosol] → sn-glycerol 3-phosphate(2-) [cytosol] + phosphate [periplasm]
   Genes: FIEJCOKB_01554

189. glycolate transport via sodium symport (periplasm) (GLYCLTt4pp)
   glycolate [periplasm] + sodium(1+) [periplasm] → glycolate [cytosol] + sodium(1+) [cytosol]
   Genes: FIEJCOKB_04401

190. glycerol transport via channel (periplasm) (GLYCtpp)
   glycerol [cytosol] ⇌ glycerol [periplasm]
   Genes: FIEJCOKB_04567

191. H2O transport via diffusion (periplasm) (H2Otpp)
   H2O [periplasm] ⇌ H2O [cytosol]
   Genes: FIEJCOKB_03126

192. L-glutamine transport via ABC system (periplasm) (GLNabcpp), EC 3.6.3.21
   ATP(4-) [cytosol] + L-glutamine [periplasm] + H2O [cytosol] → ADP(3-) [cytosol] + L-glutamine [cytosol] + hydron [cytosol] + phosphate [cytosol]
   Genes: FIEJCOKB_03189 and FIEJCOKB_03191 and FIEJCOKB_03190

193. L-glutamate transport via ABC system (periplasm) (GLUabcpp), EC 3.6.3.21
   ATP(4-) [cytosol] + L-glutamate(1-) [periplasm] + H2O [cytosol] → ADP(3-) [cytosol] + L-glutamate(1-) [cytosol] + hydron [cytosol] + phosphate [cytosol]
   Genes: FIEJCOKB_03350 and FIEJCOKB_03348 and FIEJCOKB_03349 and FIEJCOKB_03351

194. L-histidine transport via ABC system (periplasm) (HISabcpp), EC 3.6.3.21
   ATP(4-) [cytosol] + H2O [cytosol] + L-histidine zwitterion [periplasm] → ADP(3-) [cytosol] + hydron [cytosol] + L-histidine zwitterion [cytosol] + phosphate [cytosol]
   Genes: FIEJCOKB_01489 and FIEJCOKB_01490 and FIEJCOKB_01488 and FIEJCOKB_01487

195. Na+/glutamate symport (periplasm) (GLUt4pp)
   L-glutamate(1-) [periplasm] + sodium(1+) [periplasm] → L-glutamate(1-) [cytosol] + sodium(1+) [cytosol]
   Genes: FIEJCOKB_00058

196. Glyceraldehyde facilitated diffusion (periplasm) (GLYALDtpp)
   D-glyceraldehyde [periplasm] ⇌ D-glyceraldehyde [cytosol]
   Genes: FIEJCOKB_04567

197. 1,4-alpha-D-glucan transport via ABC system (periplasm) (__Ecoli_panGEMs__14GLUCANabcpp)
   1,4-alpha-D-glucan [periplasm] + ATP(4-) [cytosol] + H2O [cytosol] → 1,4-alpha-D-glucan [cytosol] + ADP(3-) [cytosol] + hydron [cytosol] + phosphate [cytosol]
   Genes: FIEJCOKB_04451 and FIEJCOKB_04449 and FIEJCOKB_04448 and FIEJCOKB_04450

198. D-glucose transport via PEP:Pyr PTS (periplasm) (GLCptspp)
   D-glucopyranose [periplasm] + phosphonatoenolpyruvate [cytosol] → D-glucopyranose 6-phosphate(2-) [cytosol] + pyruvate [cytosol]
   Genes: (FIEJCOKB_02269 and FIEJCOKB_01388 and FIEJCOKB_01386 and FIEJCOKB_01387) or (FIEJCOKB_02817 and FIEJCOKB_01387 and FIEJCOKB_01388 and FIEJCOKB_01386) or (FIEJCOKB_02076 and FIEJCOKB_01388 and FIEJCOKB_02077 and FIEJCOKB_02078 and FIEJCOKB_01387)

199. Urea transport via facilitate diffusion (periplasm) (UREAtpp)
   carbamimidic acid [periplasm] ⇌ carbamimidic acid [cytosol]
   Genes: FIEJCOKB_04567

200. sn-Glycerol 3-phosphate transport via ABC system (periplasm) (GLYC3Pabcpp), EC 3.6.3.20
   ATP(4-) [cytosol] + sn-glycerol 3-phosphate(2-) [periplasm] + H2O [cytosol] → ADP(3-) [cytosol] + sn-glycerol 3-phosphate(2-) [cytosol] + hydron [cytosol] + phosphate [cytosol]
   Genes: FIEJCOKB_00272 and FIEJCOKB_00273 and FIEJCOKB_00271 and FIEJCOKB_00274

201. N-acetylmuramate transport via PEP:Pyr PTS (periplasm) (__Ecoli_panGEMs__ACMUMptspp)
   N-Acetylmuramate [periplasm] + phosphonatoenolpyruvate [cytosol] → N-acetyl-beta-muramate 6-phosphate [cytosol] + pyruvate [cytosol]
   Genes: FIEJCOKB_01386 and FIEJCOKB_01387 and FIEJCOKB_01388 and FIEJCOKB_01376

202. D-galactose transport via ABC system (periplasm) (GALabcpp), EC 3.6.3.17
   ATP(4-) [cytosol] + alpha-D-galactose [periplasm] + H2O [cytosol] → ADP(3-) [cytosol] + alpha-D-galactose [cytosol] + hydron [cytosol] + phosphate [cytosol]
   Genes: (FIEJCOKB_01645 and FIEJCOKB_01644 and FIEJCOKB_01643) or (FIEJCOKB_04218 and FIEJCOKB_04216 and FIEJCOKB_04217 and FIEJCOKB_04215)

203. Aerobactin transport via ABC system (periplasm) (__Ecoli_panGEMs__ARBTNabcpp)
   Aerobactin [periplasm] + ATP(4-) [cytosol] + H2O [cytosol] → Aerobactin [cytosol] + ADP(3-) [cytosol] + hydron [cytosol] + phosphate [cytosol]
   Genes: FIEJCOKB_03825 and FIEJCOKB_03823 and FIEJCOKB_03824

204. cellobiose transport via PEP:Pyr PTS (CELBpts)
   cellobiose [extracellular space] + phosphonatoenolpyruvate [cytosol] → 6-phosphonato-beta-D-glucosyl-(1->4)-D-glucose(2-) [cytosol] + pyruvate [cytosol]
   Genes: FIEJCOKB_01387 and (FIEJCOKB_02151 and FIEJCOKB_02152 and FIEJCOKB_02153) and FIEJCOKB_01388

205. D-mannose transport via PEP:Pyr PTS (periplasm) (MANptspp)
   D-mannopyranose [periplasm] + phosphonatoenolpyruvate [cytosol] → alpha-D-mannose 6-phosphate(2-) [cytosol] + pyruvate [cytosol]
   Genes: FIEJCOKB_02076 and FIEJCOKB_02077 and FIEJCOKB_02078 and FIEJCOKB_01387 and FIEJCOKB_01388

206. maltose transport via PEP:Pyr PTS (periplasm) (MALTptspp)
   maltose [periplasm] + phosphonatoenolpyruvate [cytosol] → alpha-maltose 6'-phosphate(2-) [cytosol] + pyruvate [cytosol]
   Genes: FIEJCOKB_02269 and FIEJCOKB_01386 and FIEJCOKB_01388 and FIEJCOKB_01387

207. D-cysteine uptake via ABC system (periplasm) (CYSDabcpp)
   ATP(4-) [cytosol] + D-cysteine zwitterion [periplasm] + H2O [cytosol] → ADP(3-) [cytosol] + D-cysteine zwitterion [cytosol] + hydron [cytosol] + phosphate [cytosol]

208. D-glucose transport via ABC system (periplasm) (GLCabcpp), EC 3.6.3.17
   ATP(4-) [cytosol] + D-glucopyranose [periplasm] + H2O [cytosol] → ADP(3-) [cytosol] + D-glucopyranose [cytosol] + hydron [cytosol] + phosphate [cytosol]
   Genes: FIEJCOKB_01644 and FIEJCOKB_01645 and FIEJCOKB_01643

209. O-Acetyl-L-serine export via facilitated transport (ACSERtpp)
   O-acetyl-L-serine [cytosol] → O-acetyl-L-serine [periplasm]
   Genes: FIEJCOKB_01249 or FIEJCOKB_02323

210. 2-Acyl-sn-glycero-3-phosphoethanolamine (n-C12:0) transporter via facilitated diffusion (periplasm) (__Ecoli_panGEMs__2AGPE120tipp)
   2-Acyl-sn-glycero-3-phosphoethanolamine (n-C12:0) [periplasm] → 2-Acyl-sn-glycero-3-phosphoethanolamine (n-C12:0) [cytosol]
   Genes: FIEJCOKB_00976

211. sn-glycerol-3-phosphoglycerol transport via ABC system (periplasm) (G3PGabcpp)
   ATP(4-) [cytosol] + sn-glycero-3-phosphoglycerol(1-) [periplasm] + H2O [cytosol] → ADP(3-) [cytosol] + sn-glycero-3-phosphoglycerol(1-) [cytosol] + hydron [cytosol] + phosphate [cytosol]
   Genes: FIEJCOKB_00274 and FIEJCOKB_00273 and FIEJCOKB_00271 and FIEJCOKB_00272

212. sn-glycerol-3-phosphoethanolamine transport via ABC system (periplasm) (G3PIabcpp)
   ATP(4-) [cytosol] + 1-(sn-glycero-3-O-phosphonato)-1D-myo-inositol [periplasm] + H2O [cytosol] → ADP(3-) [cytosol] + 1-(sn-glycero-3-O-phosphonato)-1D-myo-inositol [cytosol] + hydron [cytosol] + phosphate [cytosol]
   Genes: FIEJCOKB_00274 and FIEJCOKB_00273 and FIEJCOKB_00271 and FIEJCOKB_00272

213. sn-glycerol-3-phosphoserine transport via ABC system (periplasm) (G3PSabcpp)
   ATP(4-) [cytosol] + sn-glycero-3-phosphoserine(1-) [periplasm] + H2O [cytosol] → ADP(3-) [cytosol] + sn-glycero-3-phosphoserine(1-) [cytosol] + hydron [cytosol] + phosphate [cytosol]
   Genes: FIEJCOKB_00274 and FIEJCOKB_00273 and FIEJCOKB_00271 and FIEJCOKB_00272

214. 2-Acyl-sn-glycero-3-phosphatidate (n-C12:0) transporter via facilitated diffusion (periplasm) (__Ecoli_panGEMs__2AGPA120tipp)
   2-dodecanoyl-sn-glycerol 3-phosphate [periplasm] → 2-dodecanoyl-sn-glycerol 3-phosphate [cytosol]
   Genes: FIEJCOKB_00976

215. 2-Acyl-sn-glycero-3-phosphoglycerol (n-C18:0) transporter via facilitated diffusion (periplasm) (__Ecoli_panGEMs__2AGPG180tipp)
   2-Acyl-sn-glycero-3-phosphoglycerol (n-C18:0) [periplasm] → 2-Acyl-sn-glycero-3-phosphoglycerol (n-C18:0) [cytosol]
   Genes: FIEJCOKB_00976

216. 2-Acyl-sn-glycero-3-phosphoglycerol (n-C14:1) transporter via facilitated diffusion (periplasm) (__Ecoli_panGEMs__2AGPG141tipp)
   2-Acyl-sn-glycero-3-phosphoglycerol (n-C14:1) [periplasm] → 2-Acyl-sn-glycero-3-phosphoglycerol (n-C14:1) [cytosol]
   Genes: FIEJCOKB_00976

217. 2-Acyl-sn-glycero-3-phosphoglycerol (n-C16:1) transporter via facilitated diffusion (periplasm) (__Ecoli_panGEMs__2AGPG161tipp)
   2-Acyl-sn-glycero-3-phosphoglycerol (n-C16:1) [periplasm] → 2-Acyl-sn-glycero-3-phosphoglycerol (n-C16:1) [cytosol]
   Genes: FIEJCOKB_00976

218. 2-Acyl-sn-glycero-3-phosphoglycerol (n-C18:1) transporter via facilitated diffusion (periplasm) (__Ecoli_panGEMs__2AGPG181tipp)
   2-Acyl-sn-glycero-3-phosphoglycerol (n-C18:1) [periplasm] → 2-Acyl-sn-glycero-3-phosphoglycerol (n-C18:1) [cytosol]
   Genes: FIEJCOKB_00976

219. Phosphatidylglycerol transport via ABC system (n-C16:1, periplasm) (__Ecoli_panGEMs__PG161abcpp)
   Phosphatidylglycerol (dihexadec-9-enoyl, n-C16:1) [cytosol] + ATP(4-) [cytosol] + H2O [cytosol] → Phosphatidylglycerol (dihexadec-9-enoyl, n-C16:1) [periplasm] + ADP(3-) [cytosol] + hydron [cytosol] + phosphate [cytosol]
   Genes: FIEJCOKB_02980

220. Phosphatidylglycerophosphate transport via ABC system (n-C12:0, periplasm) (__Ecoli_panGEMs__PGP120abcpp)
   Phosphatidylglycerophosphate (didodecanoyl, n-C12:0) [cytosol] + ATP(4-) [cytosol] + H2O [cytosol] → Phosphatidylglycerophosphate (didodecanoyl, n-C12:0) [periplasm] + ADP(3-) [cytosol] + hydron [cytosol] + phosphate [cytosol]
   Genes: FIEJCOKB_02980

221. Phosphatidylglycerophosphate transport via ABC system (n-C16:1, periplasm) (__Ecoli_panGEMs__PGP161abcpp)
   Phosphatidylglycerophosphate (dihexadec-9-enoyl, n-C16:1) [cytosol] + ATP(4-) [cytosol] + H2O [cytosol] → Phosphatidylglycerophosphate (dihexadec-9-enoyl, n-C16:1) [periplasm] + ADP(3-) [cytosol] + hydron [cytosol] + phosphate [cytosol]
   Genes: FIEJCOKB_02980

222. Phosphatidylglycerophosphate transport via ABC system (n-C18:1, periplasm) (__Ecoli_panGEMs__PGP181abcpp)
   Phosphatidylglycerophosphate (dioctadec-11-enoyl, n-C18:1) [cytosol] + ATP(4-) [cytosol] + H2O [cytosol] → Phosphatidylglycerophosphate (dioctadec-11-enoyl, n-C18:1) [periplasm] + ADP(3-) [cytosol] + hydron [cytosol] + phosphate [cytosol]
   Genes: FIEJCOKB_02980

223. Phosphatidate transport via ABC system (n-C12:0, periplasm) (__Ecoli_panGEMs__PA120abcpp)
   1,2-didodecanoyl-sn-glycerol 3-phosphate [cytosol] + ATP(4-) [cytosol] + H2O [cytosol] → 1,2-didodecanoyl-sn-glycerol 3-phosphate [periplasm] + ADP(3-) [cytosol] + hydron [cytosol] + phosphate [cytosol]
   Genes: FIEJCOKB_02980

224. phosphatidate transport via ABC system (n-C16:0, periplasm) (PA160abcpp)
   ATP(4-) [cytosol] + H2O [cytosol] + 1,2-dihexadecanoyl-sn-glycerol-3-phosphate(2-) [cytosol] → ADP(3-) [cytosol] + hydron [cytosol] + 1,2-dihexadecanoyl-sn-glycerol-3-phosphate(2-) [periplasm] + phosphate [cytosol]
   Genes: FIEJCOKB_02980

225. D-alanyl-D-alanine (DalaDala) transport via ABC system (periplasm) (ALAALAabcpp)
   D-alanyl-D-alanine zwitterion [periplasm] + ATP(4-) [cytosol] + H2O [cytosol] → ADP(3-) [cytosol] + D-alanyl-D-alanine zwitterion [cytosol] + hydron [cytosol] + phosphate [cytosol]
   Genes: FIEJCOKB_00165 and FIEJCOKB_00167 and FIEJCOKB_00166 and FIEJCOKB_00169 and FIEJCOKB_00168

226. sn-glycerol-3-phosphoethanolamine transport via ABC system (periplasm) (G3PEabcpp)
   ATP(4-) [cytosol] + glycerophosphatidylethanolamine [periplasm] + H2O [cytosol] → ADP(3-) [cytosol] + glycerophosphatidylethanolamine [cytosol] + hydron [cytosol] + phosphate [cytosol]
   Genes: FIEJCOKB_00274 and FIEJCOKB_00273 and FIEJCOKB_00271 and FIEJCOKB_00272

227. sn-glycerol-3-phosphocholine transport via ABC system (periplasm) (G3PCabcpp)
   ATP(4-) [cytosol] + choline alfoscerate [periplasm] + H2O [cytosol] → ADP(3-) [cytosol] + choline alfoscerate [cytosol] + hydron [cytosol] + phosphate [cytosol]
   Genes: FIEJCOKB_00274 and FIEJCOKB_00273 and FIEJCOKB_00271 and FIEJCOKB_00272

228. Phosphatidate transport via ABC system (n-C18:1, periplasm) (__Ecoli_panGEMs__PA181abcpp)
   1,2-dioctadec-11-enoyl-sn-glycerol 3-phosphate [cytosol] + ATP(4-) [cytosol] + H2O [cytosol] → 1,2-dioctadec-11-enoyl-sn-glycerol 3-phosphate [periplasm] + ADP(3-) [cytosol] + hydron [cytosol] + phosphate [cytosol]
   Genes: FIEJCOKB_02980

229. 1,2 diacylglycerol transport via flipping (periplasm to cytoplasm, n-C14:1) (12DGR141tipp)
   1,2-di-(7Z-tetradecenoyl)-sn-glycerol [periplasm] → 1,2-di-(7Z-tetradecenoyl)-sn-glycerol [cytosol]

230. L-Prolinylglycine (Pro-Gly) transport via ABC system (periplasm) (PROGLYabcpp)
   ATP(4-) [cytosol] + H2O [cytosol] + L-prolinylglycine zwitterion [periplasm] → ADP(3-) [cytosol] + hydron [cytosol] + phosphate [cytosol] + L-prolinylglycine zwitterion [cytosol]
   Genes: FIEJCOKB_00165 and FIEJCOKB_00167 and FIEJCOKB_00169 and FIEJCOKB_00168 and FIEJCOKB_00166

231. 2-Acyl-sn-glycero-3-phosphoglycerol (n-C14:0) transporter via facilitated diffusion (periplasm) (__Ecoli_panGEMs__2AGPG140tipp)
   2-Acyl-sn-glycero-3-phosphoglycerol (n-C14:0) [periplasm] → 2-Acyl-sn-glycero-3-phosphoglycerol (n-C14:0) [cytosol]
   Genes: FIEJCOKB_00976

232. 2-Acyl-sn-glycero-3-phosphoglycerol (n-C16:0) transporter via facilitated diffusion (periplasm) (__Ecoli_panGEMs__2AGPG160tipp)
   2-Acyl-sn-glycero-3-phosphoglycerol (n-C16:0) [periplasm] → 2-Acyl-sn-glycero-3-phosphoglycerol (n-C16:0) [cytosol]
   Genes: FIEJCOKB_00976

233. Phosphatidylglycerol transport via ABC system (n-C16:0, periplasm) (__Ecoli_panGEMs__PG160abcpp)
   Phosphatidylglycerol (dihexadecanoyl, n-C16:0) [cytosol] + ATP(4-) [cytosol] + H2O [cytosol] → Phosphatidylglycerol (dihexadecanoyl, n-C16:0) [periplasm] + ADP(3-) [cytosol] + hydron [cytosol] + phosphate [cytosol]
   Genes: FIEJCOKB_02980

234. Fructose transport via PEP:Pyr PTS (f6p generating) (periplasm) (FRUpts2pp)
   beta-D-fructofuranose [periplasm] + phosphonatoenolpyruvate [cytosol] → beta-D-fructofuranose 6-phosphate(2-) [cytosol] + pyruvate [cytosol]
   Genes: FIEJCOKB_02077 and FIEJCOKB_02078 and FIEJCOKB_01387 and FIEJCOKB_02076 and FIEJCOKB_01388

235. Phosphatidylglycerophosphate transport via ABC system (n-C14:0, periplasm) (__Ecoli_panGEMs__PGP140abcpp)
   Phosphatidylglycerophosphate (ditetradecanoyl, n-C14:0) [cytosol] + ATP(4-) [cytosol] + H2O [cytosol] → Phosphatidylglycerophosphate (ditetradecanoyl, n-C14:0) [periplasm] + ADP(3-) [cytosol] + hydron [cytosol] + phosphate [cytosol]
   Genes: FIEJCOKB_02980

236. Glucose-6-phosphate transport via phosphate antiport (periplasm) (G6Pt6_2pp)
   D-glucopyranose 6-phosphate(2-) [periplasm] + 2 phosphate [cytosol] → D-glucopyranose 6-phosphate(2-) [cytosol] + 2 phosphate [periplasm]
   Genes: FIEJCOKB_00033

237. (S)-Propane-1,2-diol facilitated transport (periplasm) (12PPDStpp)
   (S)-propane-1,2-diol [periplasm] ⇌ (S)-propane-1,2-diol [cytosol]

238. D-glucosamine transport via PEP:Pyr PTS (periplasm) (GAMptspp)
   2-ammonio-2-deoxy-D-glucopyranose [periplasm] + phosphonatoenolpyruvate [cytosol] → alpha-D-glucosamine 6-phosphate(1-) [cytosol] + pyruvate [cytosol]
   Genes: FIEJCOKB_01388 and FIEJCOKB_01387 and FIEJCOKB_02076 and FIEJCOKB_02078 and FIEJCOKB_02077

239. (R)-Propane-1,2-diol facilitated transport (periplasm) (12PPDRtpp)
   (R)-propane-1,2-diol [periplasm] ⇌ (R)-propane-1,2-diol [cytosol]

240. KDO(2)-lipid IV A transport via ABC system (periplasm) (K2L4Aabcpp)
   ATP(4-) [cytosol] + H2O [cytosol] + (KDO)2-lipid IVA(6-) [cytosol] → ADP(3-) [cytosol] + hydron [cytosol] + (KDO)2-lipid IVA(6-) [periplasm] + phosphate [cytosol]
   Genes: FIEJCOKB_02980

241. Fructose-6-phosphate transport via phosphate antiport (periplasm) (F6Pt6_2pp)
   beta-D-fructofuranose 6-phosphate(2-) [periplasm] + 2 phosphate [cytosol] → beta-D-fructofuranose 6-phosphate(2-) [cytosol] + 2 phosphate [periplasm]
   Genes: FIEJCOKB_00033

242. propanal transport via channel (periplasm) (PPALtpp)
   propanal [cytosol] ⇌ propanal [periplasm]

243. D-Glucosamine 6-phosphate transport via phosphate antiport (periplasm) (GAM6Pt6_2pp)
   alpha-D-glucosamine 6-phosphate(1-) [periplasm] + 2 phosphate [cytosol] → alpha-D-glucosamine 6-phosphate(1-) [cytosol] + 2 phosphate [periplasm]
   Genes: FIEJCOKB_00033